Pathway: Methane metabolism - Candidatus Hodgkinia cicadicola Dsem
KEGG pathway hci00680
Organism: Candidatus Hodgkinia cicadicola Dsem (Prokaryotes > Bacteria > Alphaproteobacteria > Hodgkinia)
Projected from a reference pathway through KEGG orthologs, so not all of it need apply to this organism.
Only part of this genome's gene assignments is listed here.
Class: Metabolism > Energy metabolism

Methane is metabolized principally by methanotrophs and methanogens in the global carbon cycle. Methanotrophs consume methane as the only source of carbon, while methanogens produce methane as a metabolic byproduct. Methylotrophs, which are microorganisms that can obtain energy for growth by oxidizing one-carbon compounds, such as methanol and methane, are situated between methanotrophs and methanogens. Methanogens can obtain energy for growth by converting a limited number of substrates to methane under anaerobic conditions. Three types of methanogenic pathways are known: CO2 to methane, methanol to methane, and acetate to methane. Methanogens use 2-mercaptoethanesulfonate (CoM; coenzyme M) as the terminal methyl carrier in methanogenesis and have four enzymes for CoM biosynthesis. Coenzyme B-Coenzyme M heterodisulfide reductase (Hdr), requiring for the final reaction steps of methanogenic pathway, is divided into two types: cytoplasmic HdrABC in most methanogens and membrane-bound HdrED in Methanosarcina species. In methanotrophs and methyltrophs methane is oxidized to form formaldehyde, which is at the diverging point for further oxidation to CO2 for energy source and assimilation for biosynthesis. There are three pathways that convert formaldehyde to C2 or C3 compounds: serine pathway, ribulose monophosphate pathway, and xylulose monophosphate pathway. The first two pathways are found in prokaryotes and the third is found in yeast. As a special case of methylotrophs, various amines can be used as carbon sources in trimethylamine metabolism.

Reactions:
Glycine => L-Serine. 5,10-Methylenetetrahydrofolate + Glycine + H2O <=> Tetrahydrofolate + L-Serine (R00945, EC 2.1.2.1). Catalysed by glycine hydroxymethyltransferase: glyA (HCDSEM_135).
L-Serine => 5,10-Methylenetetrahydromethanopterin. L-Serine + 5,6,7,8-Tetrahydromethanopterin <=> 5,10-Methylenetetrahydromethanopterin + Glycine + H2O (R09099, EC 2.1.2.1). Catalysed by glycine hydroxymethyltransferase: glyA.
